One subsystem of KBase model GCF_000743945.1, a genome-scale metabolic model of Basilea psittacipulmonis DSM 24701: 6 reactions and 5 genes.
The model file names no subsystems; reactions are grouped by the subsystem or pathway that their identifiers have in BiGG, VMH, KEGG or MetaCyc, so a group may be only a fragment of its pathway.

reaction | equation | compartment | EC | gene rule | PMID
ATP:4-amino-5-hydroxymethyl-2-methylpyrimidine 5-phosphotransferase | ATP + Toxopyrimidine <-> ADP + H+ + 4-Amino-5-phosphomethyl-2-methylpyrimidine | cytosol | 2.7.1.49 | IX83_RS06340 | -
ATP:4-amino-2-methyl-5-phosphomethylpyrimidine phosphotransferase | ATP + H+ + 4-Amino-5-phosphomethyl-2-methylpyrimidine <-> ADP + 4-Amino-2-methyl-5-diphosphomethylpyrimidine | cytosol | 2.7.4.7 | IX83_RS06340 | -
2-methyl-4-amino-5-hydroxymethylpyrimidine-diphosphate:4-methyl-5-(2-phosphoethyl)-thiazole 2-methyl-4-aminopyridine-5-methenyltransferase | 4-Methyl-5--2-phosphoethyl-thiazole + 4-Amino-2-methyl-5-diphosphomethylpyrimidine <-> PPi + Thiamine phosphate | cytosol | 2.5.1.3 | IX83_RS02060 | -
ATP:thiamin-phosphate phosphotransferase | ATP + H+ + Thiamine phosphate <-> ADP + TPP | cytosol | 2.7.4.16 | IX83_RS03340 | -
glycine oxidase | Glycine -> 3 H+ + Iminoglycine | cytosol | 1.4.3.19 | IX83_RS06720 | -
1-Deoxy-D-xylulose-5-phosphate pyruvate-lyase (carboxylating) | Pyruvate + H+ + Glyceraldehyde3-phosphate -> CO2 + 1-deoxy-D-xylulose5-phosphate | cytosol | 2.2.1.7 | IX83_RS03570 | -

Genes: IX83_RS02060, IX83_RS06340, IX83_RS06720, IX83_RS03570, IX83_RS03340

Subsystem: Thiamine metabolism